AUG25_reduced_model_CF_ZeLa_P4_Bio147 (LewisLabUCSD/iCHO3K): TRANSPORT, EXTRACELLULAR (part 5 of 5)
Organism: an organism or community that the file does not name
841 reactions and 187 genes.

- atp c10h12n5o13p3 [cytosol] + h2o [cytosol] + glycodeoxycholic acid 3-sulfate [cytosol] -> H+ [cytosol] + phosphate [cytosol] + adp c10h12n5o10p2 [cytosol] + glycodeoxycholic acid 3-sulfate [extracellular space]. Glycodeoxycholic acid 3-sulfate ABC bile acid transporter, encoded by Abcc3 or Abcc4 or Abcc2 or Abcg2.
- bicarbonate [cytosol] + glycoursodeoxycholic acid 3-sulfate [extracellular space] <-> bicarbonate [extracellular space] + glycoursodeoxycholic acid 3-sulfate [cytosol]. Glycoursodeoxycholic acid 3-sulfate via bicarbonate countertransport, encoded by Slco1b3.
- atp c10h12n5o13p3 [cytosol] + h2o [cytosol] + glycoursodeoxycholic acid 3-sulfate [cytosol] -> H+ [cytosol] + phosphate [cytosol] + adp c10h12n5o10p2 [cytosol] + glycoursodeoxycholic acid 3-sulfate [extracellular space]. Glycoursodeoxycholic acid 3-sulfate ABC bile acid transporter, encoded by Abcc3 or Abcc4 or Abcc2 or Abcg2.
- bicarbonate [cytosol] + lithocholic acid 3-sulfate [extracellular space] <-> bicarbonate [extracellular space] + lithocholic acid 3-sulfate [cytosol]. Lithocholic acid 3-sulfate transport via bicarbonate countertransport, encoded by Slco1b3.
- bicarbonate [cytosol] + prostaglandin e1 [extracellular space] <-> bicarbonate [extracellular space] + prostaglandin e1 [cytosol]. prostaglandin transport via bicarbonate countertransport, encoded by Slco3a1 or Slco2a1.
- bicarbonate [cytosol] + prostaglandin e2 [extracellular space] <-> bicarbonate [extracellular space] + prostaglandin e2 [cytosol]. prostaglandin transport via bicarbonate countertransport, encoded by LOC100771487 or LOC100771780 or Slco1b3 or Slco4a1 or Slco2b1 or Slco3a1 or Slco2a1.
- bicarbonate [cytosol] + taurocholic acid 3-sulfate [extracellular space] <-> bicarbonate [extracellular space] + taurocholic acid 3-sulfate [cytosol]. Taurocholic acid 3-sulfate transport via bicarbonate countertransport, encoded by Slco1b3.
- bicarbonate [cytosol] + taurochenodeoxycholic acid 3-sulfate [extracellular space] <-> bicarbonate [extracellular space] + taurochenodeoxycholic acid 3-sulfate [cytosol]. Taurochenodeoxycholic acid 3-sulfate transport via bicarbonate countertransport, encoded by Slco1b3.
- bicarbonate [cytosol] + taurocholic acid c26h45no7s [extracellular space] <-> bicarbonate [extracellular space] + taurocholic acid c26h45no7s [cytosol]. taurocholate transport via bicarbonate countertransport, encoded by LOC100771487 or LOC100771780 or Slco1b3 or Slco2b1 or Slco4a1.
- bicarbonate [cytosol] + taurodeoxycholic acid 3-sulfate [extracellular space] <-> bicarbonate [extracellular space] + taurodeoxycholic acid 3-sulfate [cytosol]. Taurodeoxycholic acid 3-sulfate transport via bicarbonate countertransport, encoded by Slco1b3.
- bicarbonate [cytosol] + triiodothyronine [extracellular space] <-> bicarbonate [extracellular space] + triiodothyronine [cytosol]. T3 transport via bicarbonate countertransport, encoded by LOC100771487 or LOC100771780 or Slco1b3 or Slco4a1 or Slco4c1 or Slco1c1.
- bicarbonate [cytosol] + tauroursodeoxycholic acid 3-sulfate [extracellular space] <-> bicarbonate [extracellular space] + tauroursodeoxycholic acid 3-sulfate [cytosol]. Tauroursodeoxycholic acid 3-sulfate transport via bicarbonate countertransport, encoded by Slco1b3.
- bicarbonate [cytosol] + ursodeoxycholic acid 3-sulfate [extracellular space] <-> bicarbonate [extracellular space] + ursodeoxycholic acid 3-sulfate [cytosol]. Ursodeoxycholic acid 3-sulfate transport via bicarbonate countertransport, encoded by Slco1b3.
- bicarbonate [extracellular space] + dopaminium(1+) [cytosol] + glutathionyl-leuc4 [extracellular space] <-> bicarbonate [cytosol] + dopaminium(1+) [extracellular space] + glutathionyl-leuc4 [cytosol]. Resistance-Nodulation-Cell Division (RND) TCDB:2.A.60.1.14, encoded by LOC100771487.
- atp c10h12n5o13p3 [cytosol] + h2o [cytosol] + glutathionyl-leuc4 [cytosol] -> H+ [cytosol] + phosphate [cytosol] + adp c10h12n5o10p2 [cytosol] + glutathionyl-leuc4 [extracellular space]. ATP-binding Cassette (ABC) TCDB:3.A.1.208.15, encoded by Abcc5.
- H+ [extracellular space] + dopaminium(1+) [extracellular space] <-> H+ [cytosol] + dopaminium(1+) [cytosol]. Dopa Transport by Ent4, encoded by Slc29a3 or Slc29a4.
- bicarbonate [extracellular space] + dopaminium(1+) [cytosol] + s-glutathionyl-2-4-dinitrobenzene [extracellular space] <-> bicarbonate [cytosol] + dopaminium(1+) [extracellular space] + s-glutathionyl-2-4-dinitrobenzene [cytosol]. Resistance-Nodulation-Cell Division (RND) TCDB:2.A.60.1.14, encoded by LOC100771487.
- atp c10h12n5o13p3 [cytosol] + h2o [cytosol] + s-glutathionyl-2-4-dinitrobenzene [cytosol] -> H+ [cytosol] + phosphate [cytosol] + adp c10h12n5o10p2 [cytosol] + s-glutathionyl-2-4-dinitrobenzene [extracellular space]. ATP-binding Cassette (ABC) TCDB:3.A.1.208.15, encoded by Abcc5.
- bicarbonate [extracellular space] + dopaminium(1+) [cytosol] + s-glutathionyl-ethacrynic-acid [extracellular space] <-> bicarbonate [cytosol] + dopaminium(1+) [extracellular space] + s-glutathionyl-ethacrynic-acid [cytosol]. Resistance-Nodulation-Cell Division (RND) TCDB:2.A.60.1.14, encoded by LOC100771487.
- atp c10h12n5o13p3 [cytosol] + h2o [cytosol] + s-glutathionyl-ethacrynic-acid [cytosol] -> H+ [cytosol] + phosphate [cytosol] + adp c10h12n5o10p2 [cytosol] + s-glutathionyl-ethacrynic-acid [extracellular space]. ATP-binding Cassette (ABC) TCDB:3.A.1.208.15, encoded by Abcc5.
- bicarbonate [cytosol] + coproporphyrin iii [extracellular space] -> bicarbonate [extracellular space] + coproporphyrin iii [cytosol]. Transport by OATP1B Carriers into Extracellular Space, encoded by Slco1b3 or Slco1b3 or Slco2b1.
- atp c10h12n5o13p3 [cytosol] + h2o [cytosol] + coproporphyrin iii [cytosol] -> H+ [cytosol] + phosphate [cytosol] + adp c10h12n5o10p2 [cytosol] + coproporphyrin iii [extracellular space]. Transport by Atb Binding Cassette Transporter ABCc2 into Extracellular Space, encoded by Abcc2 or Abcb6.
- 2 bicarbonate [cytosol] + sulfate [extracellular space] -> sulfate [cytosol] + 2 bicarbonate [extracellular space]. sulfate transport via bicarbonate countertransport, encoded by Slc26a7 or Slc26a9 or Slc26a2 or Slc26a8 or Slc26a11 or Slc26a1 or Slc26a3 or Slc26a6.
- atp c10h12n5o13p3 [cytosol] + h2o [cytosol] + ursodeoxycholic acid 3-sulfate [cytosol] -> H+ [cytosol] + phosphate [cytosol] + adp c10h12n5o10p2 [cytosol] + ursodeoxycholic acid 3-sulfate [extracellular space]. Ursodeoxycholic acid 3-sulfate ABC bile acid transporter, encoded by Abcc3 or Abcc4 or Abcc2 or Abcg2.
- atp c10h12n5o13p3 [cytosol] + h2o [cytosol] + tauroursodeoxycholic acid 3-sulfate [cytosol] -> H+ [cytosol] + phosphate [cytosol] + adp c10h12n5o10p2 [cytosol] + tauroursodeoxycholic acid 3-sulfate [extracellular space]. Tauroursodeoxycholic acid 3-sulfate ABC bile acid transporter, encoded by Abcc3 or Abcc4 or Abcc2 or Abcg2.
- triiodothyronine [extracellular space] <-> triiodothyronine [cytosol]. Organic anion transporter 5 Utilized transport, encoded by LOC100758921 or Slc16a2.
- atp c10h12n5o13p3 [cytosol] + h2o [cytosol] + taurodeoxycholic acid 3-sulfate [cytosol] -> H+ [cytosol] + phosphate [cytosol] + adp c10h12n5o10p2 [cytosol] + taurodeoxycholic acid 3-sulfate [extracellular space]. Taurodeoxycholic acid 3-sulfate ABC bile acid transporter, encoded by Abcc3 or Abcc4 or Abcc2 or Abcg2.
- atp c10h12n5o13p3 [cytosol] + h2o [cytosol] + taurocholic acid c26h45no7s [cytosol] -> H+ [cytosol] + phosphate [cytosol] + adp c10h12n5o10p2 [cytosol] + taurocholic acid c26h45no7s [extracellular space]. ABC bile acid transporter, encoded by Abcb11 or Abcc3.
- atp c10h12n5o13p3 [cytosol] + h2o [cytosol] + taurochenodeoxycholic acid 3-sulfate [cytosol] -> H+ [cytosol] + phosphate [cytosol] + adp c10h12n5o10p2 [cytosol] + taurochenodeoxycholic acid 3-sulfate [extracellular space]. Taurochenodeoxycholic acid 3-sulfate ABC bile acid transporter, encoded by Abcc3 or Abcc4 or Abcc2 or Abcg2.
- atp c10h12n5o13p3 [cytosol] + h2o [cytosol] + taurocholic acid 3-sulfate [cytosol] -> H+ [cytosol] + phosphate [cytosol] + adp c10h12n5o10p2 [cytosol] + taurocholic acid 3-sulfate [extracellular space]. Taurocholic acid 3-sulfate ABC bile acid transporter, encoded by Abcc3 or Abcc4 or Abcc2 or Abcg2.
- atp c10h12n5o13p3 [cytosol] + h2o [cytosol] + prostaglandin e2 [cytosol] -> H+ [cytosol] + phosphate [cytosol] + adp c10h12n5o10p2 [cytosol] + prostaglandin e2 [extracellular space]. prostaglandine E2 transport (ATP-dependent), encoded by Abcc4.
- atp c10h12n5o13p3 [cytosol] + h2o [cytosol] + prostaglandin e1 [cytosol] -> H+ [cytosol] + phosphate [cytosol] + adp c10h12n5o10p2 [cytosol] + prostaglandin e1 [extracellular space]. prostaglandine E1 transport (ATP-dependent), encoded by Abcc4.
- atp c10h12n5o13p3 [cytosol] + h2o [cytosol] + lithocholic acid 3-sulfate [cytosol] -> H+ [cytosol] + phosphate [cytosol] + adp c10h12n5o10p2 [cytosol] + lithocholic acid 3-sulfate [extracellular space]. Lithocholic acid 3-sulfate ABC bile acid transporter, encoded by Abcc3 or Abcc4 or Abcc2 or Abcg2.
- 3 sodium [extracellular space] + thiosulfate [extracellular space] <-> 3 sodium [cytosol] + thiosulfate [cytosol]. thiosulfate transport via sodium symport, encoded by Slc13a1.
- uracil [extracellular space] <-> uracil [cytosol]. uracil transport via facilated diffusion, encoded by Slc29a2 or LOC100754792.
- urea ch4n2o [extracellular space] <-> urea ch4n2o [cytosol]. Urea transport via facilitate diffusion, encoded by LOC100773795 or LOC100774089 or Slc5a5 or Slc5a1 or Aqp8 or Aqp9 or Aqp10 or Aqp7 or Aqp3 or LOC113833667.
- uridine [extracellular space] <-> uridine [cytosol]. uridine facilated transport in cytosol, encoded by Slc29a2 or LOC100754792.
- sodium [extracellular space] + uridine [extracellular space] -> sodium [cytosol] + uridine [cytosol]. uridine transport in via sodium symport, encoded by LOC100751684 or Slc28a2 or LOC100758335.
- atp c10h12n5o13p3 [cytosol] + h2o [cytosol] + 3alpha,7alpha,26-trihydroxy-5beta-cholestane [cytosol] -> H+ [cytosol] + phosphate [cytosol] + adp c10h12n5o10p2 [cytosol] + 5beta-cholestane-3alpha,7alpha,26-triol [extracellular space]. Transport of 5Beta-Cholestane-3Alpha, 7Alpha, 26-Triol, Active Transport, encoded by Abcb11 or Abcc3 or Abcc2.
- cholesterol ester [extracellular space] <-> cholesterol ester [cytosol]. cholesterol ester transporter, no gene assigned.
- apoa1 [cytosol] <-> apoa1 [extracellular space]. ApoA1 vesicular transport, no gene assigned.
- h2o [endoplasmic reticulum] + atp c10h12n5o13p3 [endoplasmic reticulum] + bilirubin beta-diglucuronide [endoplasmic reticulum] -> H+ [endoplasmic reticulum] + adp c10h12n5o10p2 [endoplasmic reticulum] + phosphate [endoplasmic reticulum] + bilirubin beta-diglucuronide [extracellular space]. ATP-binding Cassette (ABC) TCDB:3.A.1.208.9, encoded by Abcc3.
- FAD [extracellular space] <-> FAD [cytosol]. FAD trandport (Facilitated diffusion), no gene assigned.
- Uridine 5'-triphosphate [cytosol] <-> Uridine 5'-triphosphate [extracellular space]. Facilitated diffusion, no gene assigned.
- sodium [extracellular space] + citrate [extracellular space] -> citrate [cytosol] + sodium [cytosol]. Tcdb:2.A.47.1.9 Tcdb:2.A.29.7.2, encoded by Slc25a1 or Slc13a5.
- atp c10h12n5o13p3 [cytosol] + h2o [cytosol] + arachidonic acid [cytosol] -> H+ [cytosol] + phosphate [cytosol] + adp c10h12n5o10p2 [cytosol] + arachidonic acid [extracellular space]. ATP-binding Cassette (ABC) TCDB:3.A.1.211.1, encoded by Abca1.
- atp c10h12n5o13p3 [cytosol] + CoA [cytosol] + arachidonic acid [extracellular space] -> amp c10h12n5o7p [cytosol] + diphosphate [cytosol] + c20:4-coa [cytosol]. Arachidonate (N-C18:1) Transport by FATP, encoded by Slc27a1 or Slc27a4 or Cd36.
- atp c10h12n5o13p3 [cytosol] + h2o [cytosol] + Linoleic Acid [cytosol] -> H+ [cytosol] + phosphate [cytosol] + adp c10h12n5o10p2 [cytosol] + Linoleic Acid [extracellular space]. ATP-binding Cassette (ABC) TCDB:3.A.1.211.1, encoded by Abca1.
- atp c10h12n5o13p3 [cytosol] + h2o [cytosol] + reduced glutathione [cytosol] -> H+ [cytosol] + phosphate [cytosol] + adp c10h12n5o10p2 [cytosol] + reduced glutathione [extracellular space]. ATP-binding Cassette (ABC) TCDB:3.A.1.208.15, encoded by Abcc5.
- atp c10h12n5o13p3 [cytosol] + h2o [cytosol] + urate c5h4n4o3 [cytosol] -> H+ [cytosol] + phosphate [cytosol] + adp c10h12n5o10p2 [cytosol] + urate c5h4n4o3 [extracellular space]. ATP-binding Cassette (ABC) TCDB:3.A.1.208.7, encoded by Abcc4.
- peptidyl-l-lysine [cytosol] <-> peptidyl-l-lysine [extracellular space]. HMR 8023, no gene assigned.
- fumarate [extracellular space] <-> fumarate [cytosol]. Fumarate transport via diffusion (reversible), no gene assigned.
- atp c10h12n5o13p3 [cytosol] + h2o [cytosol] + trans-delta-2-heptadecanoic acid [cytosol] -> H+ [cytosol] + phosphate [cytosol] + adp c10h12n5o10p2 [cytosol] + trans-delta-2-heptadecanoic acid [extracellular space]. Transport of Trans-Delta-2-Heptadecanoic Acid, Extracellular, no gene assigned.
- atp c10h12n5o13p3 [cytosol] + h2o [cytosol] + 12-dehydrocholic acid; 12-oxodeoxycholic acid; 12oxo-3alpha,7alpha-dihydroxy-5beta-cholan-24-oic acid [cytosol] -> H+ [cytosol] + phosphate [cytosol] + adp c10h12n5o10p2 [cytosol] + 12-dehydrocholic acid; 12-oxodeoxycholic acid; 12oxo-3alpha,7alpha-dihydroxy-5beta-cholan-24-oic acid [extracellular space]. 12-Dehydrocholic acid ABC bile acid transporter, encoded by Abcc3 or Abcb11 or Abcc2 or Abcc4.
- 12-dehydrocholic acid; 12-oxodeoxycholic acid; 12oxo-3alpha,7alpha-dihydroxy-5beta-cholan-24-oic acid [extracellular space] + 2 sodium [extracellular space] -> 12-dehydrocholic acid; 12-oxodeoxycholic acid; 12oxo-3alpha,7alpha-dihydroxy-5beta-cholan-24-oic acid [cytosol] + 2 sodium [cytosol]. 12-Dehydrocholic acid transport via sodium cotransport, encoded by Slc10a1 or Slc10a2.
- atp c10h12n5o13p3 [cytosol] + h2o [cytosol] + 3-dehydrochenodeoxychollyc acid; 7oxo-3alpha-hydroxy-5beta-cholan-24-oic acid [cytosol] -> H+ [cytosol] + phosphate [cytosol] + adp c10h12n5o10p2 [cytosol] + 3-dehydrochenodeoxychollyc acid; 7oxo-3alpha-hydroxy-5beta-cholan-24-oic acid [extracellular space]. 3-Dehydrochenodeoxycholic acid ABC bile acid transporter, encoded by Abcc3 or Abcb11 or Abcc2 or Abcc4.
- 2 sodium [extracellular space] + 3-dehydrochenodeoxychollyc acid; 7oxo-3alpha-hydroxy-5beta-cholan-24-oic acid [extracellular space] -> 2 sodium [cytosol] + 3-dehydrochenodeoxychollyc acid; 7oxo-3alpha-hydroxy-5beta-cholan-24-oic acid [cytosol]. 3-Dehydrochenodeoxycholic acid transport via sodium cotransport, encoded by Slc10a1 or Slc10a2.
- atp c10h12n5o13p3 [cytosol] + h2o [cytosol] + 3-dehydrocholic acid; 3oxo-7alpha,12alpha-dihydroxy-5beta-cholan-24-oic acid [cytosol] -> H+ [cytosol] + phosphate [cytosol] + adp c10h12n5o10p2 [cytosol] + 3-dehydrocholic acid; 3oxo-7alpha,12alpha-dihydroxy-5beta-cholan-24-oic acid [extracellular space]. 3-Dehydrocholic acid  ABC bile acid transporter, encoded by Abcc3 or Abcb11 or Abcc2 or Abcc4.
- 2 sodium [extracellular space] + 3-dehydrocholic acid; 3oxo-7alpha,12alpha-dihydroxy-5beta-cholan-24-oic acid [extracellular space] -> 2 sodium [cytosol] + 3-dehydrocholic acid; 3oxo-7alpha,12alpha-dihydroxy-5beta-cholan-24-oic acid [cytosol]. 3-Dehydrocholic acid  transport via sodium cotransport, encoded by Slc10a1 or Slc10a2.
- atp c10h12n5o13p3 [cytosol] + h2o [cytosol] + 7-dehydrochenodeoxycholic acid; 7oxo-3alpha-hydroxy-5beta-cholan-24-oic acid [cytosol] -> H+ [cytosol] + phosphate [cytosol] + adp c10h12n5o10p2 [cytosol] + 7-dehydrochenodeoxycholic acid; 7oxo-3alpha-hydroxy-5beta-cholan-24-oic acid [extracellular space]. 7-Dehydrochenodeoxycholic acid ABC bile acid transporter, encoded by Abcc3 or Abcb11 or Abcc2 or Abcc4.
- 2 sodium [extracellular space] + 7-dehydrochenodeoxycholic acid; 7oxo-3alpha-hydroxy-5beta-cholan-24-oic acid [extracellular space] -> 2 sodium [cytosol] + 7-dehydrochenodeoxycholic acid; 7oxo-3alpha-hydroxy-5beta-cholan-24-oic acid [cytosol]. 7-Dehydrochenodeoxycholic acid transport via sodium cotransport, encoded by Slc10a1 or Slc10a2.
- atp c10h12n5o13p3 [cytosol] + h2o [cytosol] + 7-dehydrocholic acid; 7-oxodeoxycholic acid; 7oxo-3alpha,12alpha-dihydroxy-5beta-cholan-24-oic acid [cytosol] -> H+ [cytosol] + phosphate [cytosol] + adp c10h12n5o10p2 [cytosol] + 7-dehydrocholic acid; 7-oxodeoxycholic acid; 7oxo-3alpha,12alpha-dihydroxy-5beta-cholan-24-oic acid [extracellular space]. 7-Dehydrocholic acid ABC bile acid transporter, encoded by Abcc3 or Abcb11 or Abcc2 or Abcc4.
- 2 sodium [extracellular space] + 7-dehydrocholic acid; 7-oxodeoxycholic acid; 7oxo-3alpha,12alpha-dihydroxy-5beta-cholan-24-oic acid [extracellular space] -> 2 sodium [cytosol] + 7-dehydrocholic acid; 7-oxodeoxycholic acid; 7oxo-3alpha,12alpha-dihydroxy-5beta-cholan-24-oic acid [cytosol]. 7-Dehydrocholic acid transport via sodium cotransport, encoded by Slc10a1 or Slc10a2.
- H+ [extracellular space] + calcium [cytosol] -> H+ [cytosol] + calcium [extracellular space]. calcium (Ca+2) transport out via proton antiport (periplasm), encoded by Letm1.
- ammonium [extracellular space] + 4 sodium [cytosol] + calcium [extracellular space] <-> ammonium [cytosol] + 4 sodium [extracellular space] + calcium [cytosol]. Na+/Ca2+-NH4+ exchange, encoded by Slc24a1 or Slc24a2 or Slc24a3 or Slc24a4 or Slc24a5.
- atp c10h12n5o13p3 [cytosol] + h2o [cytosol] + coprostanol [cytosol] -> H+ [cytosol] + phosphate [cytosol] + adp c10h12n5o10p2 [cytosol] + coprostanol [extracellular space]. Coprostanol ABC bile acid transporter, encoded by Abcc3 or Abcb11 or Abcc2 or Abcc4.
- 2 sodium [extracellular space] + coprostanol [extracellular space] -> 2 sodium [cytosol] + coprostanol [cytosol]. Coprostanol transport via sodium cotransport, encoded by Slc10a1 or Slc10a2.
- 2 sodium [extracellular space] + creatine cytosol [extracellular space] <-> creatine cytosol [cytosol] + 2 sodium [cytosol]. Creatine transport (sodium symport) (2:1), encoded by Slc6a8.
- creatine cytosol [cytosol] <-> creatine cytosol [extracellular space]. Neurotransmitter:Sodium Symporter (NSS) TCDB:2.A.22.3.4, encoded by Slc6a8.
- copper [extracellular space] -> copper [cytosol]. Copper transport (uniport), encoded by Slc31a2 or Slc31a1.
- atp c10h12n5o13p3 [cytosol] + h2o [cytosol] + copper [cytosol] -> phosphate [cytosol] + H+ [extracellular space] + adp c10h12n5o10p2 [cytosol] + copper [extracellular space]. Copper ATPase, golgi, encoded by Atp7a or Atp7b.
- eicosatetranoic acid [extracellular space] <-> eicosatetranoic acid [cytosol]. fatty acid transport via diffusion, encoded by Slc27a1 or Slc27a2 or Slc27a3 or Slc27a4 or Slc27a5 or Slc27a6.
- atp c10h12n5o13p3 [cytosol] + h2o [cytosol] + eicosatetranoic acid [cytosol] -> H+ [cytosol] + phosphate [cytosol] + adp c10h12n5o10p2 [cytosol] + eicosatetranoic acid [extracellular space]. HMR 0359, encoded by Abca1.
- elaidic acid [extracellular space] <-> elaidic acid [cytosol]. fatty acid transport via diffusion, encoded by Slc27a1 or Slc27a2 or Slc27a3 or Slc27a4 or Slc27a5 or Slc27a6.
- atp c10h12n5o13p3 [cytosol] + h2o [cytosol] + elaidic acid [cytosol] -> H+ [cytosol] + phosphate [cytosol] + adp c10h12n5o10p2 [cytosol] + elaidic acid [extracellular space]. ATP-binding Cassette (ABC) TCDB:3.A.1.211.1, encoded by Abca1.
- sodium [cytosol] + nervonic acid [cytosol] <-> sodium [extracellular space] + nervonic acid [extracellular space]. fatty acid electroneutral transport, encoded by Slc27a3 or Slc27a4 or Slc27a1 or Slc27a2 or Slc27a5 or Slc27a6.
- atp c10h12n5o13p3 [cytosol] + h2o [cytosol] + nervonic acid [extracellular space] -> H+ [cytosol] + phosphate [cytosol] + adp c10h12n5o10p2 [cytosol] + nervonic acid [cytosol]. Transport of 15-Tetracosenoate, Diffusion, encoded by Slc27a1 or Slc27a2 or Slc27a3 or Slc27a4 or Slc27a5 or Slc27a6.
- atp c10h12n5o13p3 [cytosol] + h2o [cytosol] + ursodeoxycholate [cytosol] -> H+ [cytosol] + phosphate [cytosol] + adp c10h12n5o10p2 [cytosol] + ursodeoxycholate [extracellular space]. Transport of Bile Acid, Ursodeoxycholate, Active Transport, encoded by Abcc3 or Abcb11 or Abcc2 or Abcc4.
- 2 sodium [extracellular space] + ursodeoxycholate [extracellular space] -> 2 sodium [cytosol] + ursodeoxycholate [cytosol]. Ursodeoxycholic acid transport via sodium cotransport, encoded by Slc10a1 or Slc10a2.
- atp c10h12n5o13p3 [cytosol] + h2o [cytosol] + sulfochenodeoxycholate [cytosol] -> H+ [cytosol] + phosphate [cytosol] + adp c10h12n5o10p2 [cytosol] + sulfochenodeoxycholate [extracellular space]. Transport of Bile Acid, Sulfochenodeoxycholate, Active Transport, encoded by Abcc3 or Abcc4 or Abcc2 or Abcg2.
- 2 sodium [extracellular space] + sulfochenodeoxycholate [extracellular space] -> 2 sodium [cytosol] + sulfochenodeoxycholate [cytosol]. Glycoside-Pentoside-Hexuronide (GPH):Cation Symporter TCDB:2.A.28.1.1, encoded by Slc10a1.
- tridecanoic acid [extracellular space] <-> tridecanoic acid [cytosol]. HMR 0191, encoded by Slc27a6 or Fabp3 or Slc27a1 or Cd36 or Slc27a3 or LOC100754451 or Fabp1 or Fabp7 or Fabp5 or Slc27a4 or Fabp6 or Fabp4 or Fabp12 or Fabp9.
- atp c10h12n5o13p3 [cytosol] + h2o [cytosol] + tridecanoic acid [cytosol] -> H+ [cytosol] + phosphate [cytosol] + adp c10h12n5o10p2 [cytosol] + tridecanoic acid [extracellular space]. HMR 0194, encoded by Abca1.
- 7z-tetradecenoic acid [extracellular space] <-> 7z-tetradecenoic acid [cytosol]. HMR 0203, encoded by Slc27a6 or Fabp3 or Slc27a1 or Cd36 or Slc27a3 or LOC100754451 or Fabp1 or Fabp7 or Fabp5 or Slc27a4 or Fabp6 or Fabp4 or Fabp12 or Fabp9.
- atp c10h12n5o13p3 [cytosol] + h2o [cytosol] + 7z-tetradecenoic acid [cytosol] -> H+ [cytosol] + phosphate [cytosol] + adp c10h12n5o10p2 [cytosol] + 7z-tetradecenoic acid [extracellular space]. HMR 0207, encoded by Abca1.
- 5z-tetradecenoic acid [extracellular space] <-> 5z-tetradecenoic acid [cytosol]. HMR 0208, encoded by Slc27a6 or Fabp3 or Slc27a1 or Cd36 or Slc27a3 or LOC100754451 or Fabp1 or Fabp7 or Fabp5 or Slc27a4 or Fabp6 or Fabp4 or Fabp12 or Fabp9.
- atp c10h12n5o13p3 [cytosol] + h2o [cytosol] + 5z-tetradecenoic acid [cytosol] -> H+ [cytosol] + phosphate [cytosol] + adp c10h12n5o10p2 [cytosol] + 5z-tetradecenoic acid [extracellular space]. HMR 0211, encoded by Abca1.
- 7z-hexadecenoic acid [extracellular space] <-> 7z-hexadecenoic acid [cytosol]. HMR 0232, encoded by Slc27a6 or Fabp3 or Slc27a1 or Cd36 or Slc27a3 or LOC100754451 or Fabp1 or Fabp7 or Fabp5 or Slc27a4 or Fabp6 or Fabp4 or Fabp12 or Fabp9.
- atp c10h12n5o13p3 [cytosol] + h2o [cytosol] + 7z-hexadecenoic acid [cytosol] -> H+ [cytosol] + phosphate [cytosol] + adp c10h12n5o10p2 [cytosol] + 7z-hexadecenoic acid [extracellular space]. HMR 0235, encoded by Abca1.
- 10z-heptadecenoic acid [extracellular space] <-> 10z-heptadecenoic acid [cytosol]. HMR 0240, encoded by Slc27a6 or Fabp3 or Slc27a1 or Cd36 or Slc27a3 or LOC100754451 or Fabp1 or Fabp7 or Fabp5 or Slc27a4 or Fabp6 or Fabp4 or Fabp12 or Fabp9.
- atp c10h12n5o13p3 [cytosol] + h2o [cytosol] + 10z-heptadecenoic acid [cytosol] -> H+ [cytosol] + phosphate [cytosol] + adp c10h12n5o10p2 [cytosol] + 10z-heptadecenoic acid [extracellular space]. HMR 0243, encoded by Abca1.
- 9z-heptadecenoic acid [extracellular space] <-> 9z-heptadecenoic acid [cytosol]. HMR 0244, encoded by Slc27a6 or Fabp3 or Slc27a1 or Cd36 or Slc27a3 or LOC100754451 or Fabp1 or Fabp7 or Fabp5 or Slc27a4 or Fabp6 or Fabp4 or Fabp12 or Fabp9.
- atp c10h12n5o13p3 [cytosol] + h2o [cytosol] + 9z-heptadecenoic acid [cytosol] -> H+ [cytosol] + phosphate [cytosol] + adp c10h12n5o10p2 [cytosol] + 9z-heptadecenoic acid [extracellular space]. HMR 0247, encoded by Abca1.
- 13z-octadecenoic acid [extracellular space] <-> 13z-octadecenoic acid [cytosol]. HMR 0254, encoded by Slc27a6 or Fabp3 or Slc27a1 or Cd36 or Slc27a3 or LOC100754451 or Fabp1 or Fabp7 or Fabp5 or Slc27a4 or Fabp6 or Fabp4 or Fabp12 or Fabp9.
- atp c10h12n5o13p3 [cytosol] + h2o [cytosol] + 13z-octadecenoic acid [cytosol] -> H+ [cytosol] + phosphate [cytosol] + adp c10h12n5o10p2 [cytosol] + 13z-octadecenoic acid [extracellular space]. HMR 0257, encoded by Abca1.
- 7z-octadecenoic acid [extracellular space] <-> 7z-octadecenoic acid [cytosol]. HMR 0270, encoded by Slc27a6 or Fabp3 or Slc27a1 or Cd36 or Slc27a3 or LOC100754451 or Fabp1 or Fabp7 or Fabp5 or Slc27a4 or Fabp6 or Fabp4 or Fabp12 or Fabp9.
- atp c10h12n5o13p3 [cytosol] + h2o [cytosol] + 7z-octadecenoic acid [cytosol] -> H+ [cytosol] + phosphate [cytosol] + adp c10h12n5o10p2 [cytosol] + 7z-octadecenoic acid [extracellular space]. HMR 0273, encoded by Abca1.
- nonadecanoic acid [extracellular space] <-> nonadecanoic acid [cytosol]. HMR 0278, encoded by Slc27a6 or Fabp3 or Slc27a1 or Cd36 or Slc27a3 or LOC100754451 or Fabp1 or Fabp7 or Fabp5 or Slc27a4 or Fabp6 or Fabp4 or Fabp12 or Fabp9.
- atp c10h12n5o13p3 [cytosol] + h2o [cytosol] + nonadecanoic acid [cytosol] -> H+ [cytosol] + phosphate [cytosol] + adp c10h12n5o10p2 [cytosol] + nonadecanoic acid [extracellular space]. HMR 0281, encoded by Abca1.
- 13z-eicosenoic acid [extracellular space] <-> 13z-eicosenoic acid [cytosol]. HMR 0288, encoded by Slc27a6 or Fabp3 or Slc27a1 or Cd36 or Slc27a3 or LOC100754451 or Fabp1 or Fabp7 or Fabp5 or Slc27a4 or Fabp6 or Fabp4 or Fabp12 or Fabp9.
- atp c10h12n5o13p3 [cytosol] + h2o [cytosol] + 13z-eicosenoic acid [cytosol] -> H+ [cytosol] + phosphate [cytosol] + adp c10h12n5o10p2 [cytosol] + 13z-eicosenoic acid [extracellular space]. HMR 0291, encoded by Abca1.
- 9z-eicosenoic acid [extracellular space] <-> 9z-eicosenoic acid [cytosol]. HMR 0296, encoded by Slc27a6 or Fabp3 or Slc27a1 or Cd36 or Slc27a3 or LOC100754451 or Fabp1 or Fabp7 or Fabp5 or Slc27a4 or Fabp6 or Fabp4 or Fabp12 or Fabp9.
- atp c10h12n5o13p3 [cytosol] + h2o [cytosol] + 9z-eicosenoic acid [cytosol] -> H+ [cytosol] + phosphate [cytosol] + adp c10h12n5o10p2 [cytosol] + 9z-eicosenoic acid [extracellular space]. HMR 0299, encoded by Abca1.
- 8z,11z-eicosadienoic acid [extracellular space] <-> 8z,11z-eicosadienoic acid [cytosol]. HMR 0300, encoded by Slc27a6 or Fabp3 or Slc27a1 or Cd36 or Slc27a3 or LOC100754451 or Fabp1 or Fabp7 or Fabp5 or Slc27a4 or Fabp6 or Fabp4 or Fabp12 or Fabp9.
- atp c10h12n5o13p3 [cytosol] + h2o [cytosol] + 8z,11z-eicosadienoic acid [cytosol] -> H+ [cytosol] + phosphate [cytosol] + adp c10h12n5o10p2 [cytosol] + 8z,11z-eicosadienoic acid [extracellular space]. HMR 0303, encoded by Abca1.
- 5z,8z,11z-eicosatrienoic acid [extracellular space] <-> 5z,8z,11z-eicosatrienoic acid [cytosol]. HMR 0304, encoded by Slc27a6 or Fabp3 or Slc27a1 or Cd36 or Slc27a3 or LOC100754451 or Fabp1 or Fabp7 or Fabp5 or Slc27a4 or Fabp6 or Fabp4 or Fabp12 or Fabp9.
- atp c10h12n5o13p3 [cytosol] + h2o [cytosol] + 5z,8z,11z-eicosatrienoic acid [cytosol] -> H+ [cytosol] + phosphate [cytosol] + adp c10h12n5o10p2 [cytosol] + 5z,8z,11z-eicosatrienoic acid [extracellular space]. HMR 0307, encoded by Abca1.
- heneicosanoic acid [extracellular space] <-> heneicosanoic acid [cytosol]. HMR 0308, encoded by Slc27a6 or Fabp3 or Slc27a1 or Cd36 or Slc27a3 or LOC100754451 or Fabp1 or Fabp7 or Fabp5 or Slc27a4 or Fabp6 or Fabp4 or Fabp12 or Fabp9.
- atp c10h12n5o13p3 [cytosol] + h2o [cytosol] + heneicosanoic acid [cytosol] -> H+ [cytosol] + phosphate [cytosol] + adp c10h12n5o10p2 [cytosol] + heneicosanoic acid [extracellular space]. HMR 0311, encoded by Abca1.
- 11z-docosenoic acid [extracellular space] <-> 11z-docosenoic acid [cytosol]. HMR 0322, encoded by Slc27a6 or Fabp3 or Slc27a1 or Cd36 or Slc27a3 or LOC100754451 or Fabp1 or Fabp7 or Fabp5 or Slc27a4 or Fabp6 or Fabp4 or Fabp12 or Fabp9.
- atp c10h12n5o13p3 [cytosol] + h2o [cytosol] + 11z-docosenoic acid [cytosol] -> H+ [cytosol] + phosphate [cytosol] + adp c10h12n5o10p2 [cytosol] + 11z-docosenoic acid [extracellular space]. HMR 0325, encoded by Abca1.
- tricosanoic acid [extracellular space] <-> tricosanoic acid [cytosol]. HMR 0326, encoded by Slc27a6 or Fabp3 or Slc27a1 or Cd36 or Slc27a3 or LOC100754451 or Fabp1 or Fabp7 or Fabp5 or Slc27a4 or Fabp6 or Fabp4 or Fabp12 or Fabp9.
- atp c10h12n5o13p3 [cytosol] + h2o [cytosol] + tricosanoic acid [cytosol] -> H+ [cytosol] + phosphate [cytosol] + adp c10h12n5o10p2 [cytosol] + tricosanoic acid [extracellular space]. HMR 0329, encoded by Abca1.
- 17z-hexacosenoic acid [extracellular space] <-> 17z-hexacosenoic acid [cytosol]. HMR 0344, encoded by Slc27a6 or Fabp3 or Slc27a1 or Cd36 or Slc27a3 or LOC100754451 or Fabp1 or Fabp7 or Fabp5 or Slc27a4 or Fabp6 or Fabp4 or Fabp12 or Fabp9.
- atp c10h12n5o13p3 [cytosol] + h2o [cytosol] + 17z-hexacosenoic acid [cytosol] -> H+ [cytosol] + phosphate [cytosol] + adp c10h12n5o10p2 [cytosol] + 17z-hexacosenoic acid [extracellular space]. HMR 0347, encoded by Abca1.
- 11z,14z,17z-eicosatrienoic acid [extracellular space] <-> 11z,14z,17z-eicosatrienoic acid [cytosol]. HMR 0380, encoded by Slc27a6 or Fabp3 or Slc27a1 or Cd36 or Slc27a3 or LOC100754451 or Fabp1 or Fabp7 or Fabp5 or Slc27a4 or Fabp6 or Fabp4 or Fabp12 or Fabp9.
- atp c10h12n5o13p3 [cytosol] + h2o [cytosol] + 11z,14z,17z-eicosatrienoic acid [cytosol] -> H+ [cytosol] + phosphate [cytosol] + adp c10h12n5o10p2 [cytosol] + 11z,14z,17z-eicosatrienoic acid [extracellular space]. HMR 0383, encoded by Abca1.
- 13z,16z,19z-docosatrienoic acid [extracellular space] <-> 13z,16z,19z-docosatrienoic acid [cytosol]. HMR 0384, encoded by Slc27a6 or Fabp3 or Slc27a1 or Cd36 or Slc27a3 or LOC100754451 or Fabp1 or Fabp7 or Fabp5 or Slc27a4 or Fabp6 or Fabp4 or Fabp12 or Fabp9.
- atp c10h12n5o13p3 [cytosol] + h2o [cytosol] + 13z,16z,19z-docosatrienoic acid [cytosol] -> H+ [cytosol] + phosphate [cytosol] + adp c10h12n5o10p2 [cytosol] + 13z,16z,19z-docosatrienoic acid [extracellular space]. HMR 0387, encoded by Abca1.
- 10z,13z,16z,19z-docosatetraenoic acid [extracellular space] <-> 10z,13z,16z,19z-docosatetraenoic acid [cytosol]. HMR 0388, encoded by Slc27a6 or Fabp3 or Slc27a1 or Cd36 or Slc27a3 or LOC100754451 or Fabp1 or Fabp7 or Fabp5 or Slc27a4 or Fabp6 or Fabp4 or Fabp12 or Fabp9.
- atp c10h12n5o13p3 [cytosol] + h2o [cytosol] + 10z,13z,16z,19z-docosatetraenoic acid [cytosol] -> H+ [cytosol] + phosphate [cytosol] + adp c10h12n5o10p2 [cytosol] + 10z,13z,16z,19z-docosatetraenoic acid [extracellular space]. HMR 0391, encoded by Abca1.
- 12z,15z,18z,21z-tetracosatetraenoic acid [extracellular space] <-> 12z,15z,18z,21z-tetracosatetraenoic acid [cytosol]. HMR 0392, encoded by Slc27a6 or Fabp3 or Slc27a1 or Cd36 or Slc27a3 or LOC100754451 or Fabp1 or Fabp7 or Fabp5 or Slc27a4 or Fabp6 or Fabp4 or Fabp12 or Fabp9.
- atp c10h12n5o13p3 [cytosol] + h2o [cytosol] + 12z,15z,18z,21z-tetracosatetraenoic acid [cytosol] -> H+ [cytosol] + phosphate [cytosol] + adp c10h12n5o10p2 [cytosol] + 12z,15z,18z,21z-tetracosatetraenoic acid [extracellular space]. HMR 0395, encoded by Abca1.
- 11z,14z-eicosadienoic acid [extracellular space] <-> 11z,14z-eicosadienoic acid [cytosol]. HMR 0428, encoded by Slc27a6 or Fabp3 or Slc27a1 or Cd36 or Slc27a3 or LOC100754451 or Fabp1 or Fabp7 or Fabp5 or Slc27a4 or Fabp6 or Fabp4 or Fabp12 or Fabp9.
- atp c10h12n5o13p3 [cytosol] + h2o [cytosol] + 11z,14z-eicosadienoic acid [cytosol] -> H+ [cytosol] + phosphate [cytosol] + adp c10h12n5o10p2 [cytosol] + 11z,14z-eicosadienoic acid [extracellular space]. HMR 0431, encoded by Abca1.
- 13z,16z-docosadienoic acid [extracellular space] <-> 13z,16z-docosadienoic acid [cytosol]. HMR 0432, encoded by Slc27a6 or Fabp3 or Slc27a1 or Cd36 or Slc27a3 or LOC100754451 or Fabp1 or Fabp7 or Fabp5 or Slc27a4 or Fabp6 or Fabp4 or Fabp12 or Fabp9.
- atp c10h12n5o13p3 [cytosol] + h2o [cytosol] + 13z,16z-docosadienoic acid [cytosol] -> H+ [cytosol] + phosphate [cytosol] + adp c10h12n5o10p2 [cytosol] + 13z,16z-docosadienoic acid [extracellular space]. HMR 0435, encoded by Abca1.
- 10z,13z,16z-docosatriynoic acid [extracellular space] <-> 10z,13z,16z-docosatriynoic acid [cytosol]. HMR 0436, encoded by Slc27a6 or Fabp3 or Slc27a1 or Cd36 or Slc27a3 or LOC100754451 or Fabp1 or Fabp7 or Fabp5 or Slc27a4 or Fabp6 or Fabp4 or Fabp12 or Fabp9.
- atp c10h12n5o13p3 [cytosol] + h2o [cytosol] + 10z,13z,16z-docosatriynoic acid [cytosol] -> H+ [cytosol] + phosphate [cytosol] + adp c10h12n5o10p2 [cytosol] + 10z,13z,16z-docosatriynoic acid [extracellular space]. HMR 0439, encoded by Abca1.
- atp c10h12n5o13p3 [cytosol] + h2o [cytosol] + isochenodeoxycholic acid; 3beta,7alpha-dihydroxy-5beta-cholanic acid [cytosol] -> H+ [cytosol] + phosphate [cytosol] + adp c10h12n5o10p2 [cytosol] + isochenodeoxycholic acid; 3beta,7alpha-dihydroxy-5beta-cholanic acid [extracellular space]. Isochenodeoxycholic acid ABC bile acid transporter, encoded by Abcc3 or Abcb11 or Abcc2 or Abcc4.
- 2 sodium [extracellular space] + isochenodeoxycholic acid; 3beta,7alpha-dihydroxy-5beta-cholanic acid [extracellular space] -> 2 sodium [cytosol] + isochenodeoxycholic acid; 3beta,7alpha-dihydroxy-5beta-cholanic acid [cytosol]. Isochenodeoxycholic acid transport via sodium cotransport, encoded by Slc10a1 or Slc10a2.
- atp c10h12n5o13p3 [cytosol] + h2o [cytosol] + isochenodeoxycholic acid; 3beta,7alpha,12alpha-trihydroxy-5beta-cholanic acid [cytosol] -> H+ [cytosol] + phosphate [cytosol] + adp c10h12n5o10p2 [cytosol] + isochenodeoxycholic acid; 3beta,7alpha,12alpha-trihydroxy-5beta-cholanic acid [extracellular space]. Isocholic acid ABC bile acid transporter, encoded by Abcc3 or Abcb11 or Abcc2 or Abcc4.
- 2 sodium [extracellular space] + isochenodeoxycholic acid; 3beta,7alpha,12alpha-trihydroxy-5beta-cholanic acid [extracellular space] -> 2 sodium [cytosol] + isochenodeoxycholic acid; 3beta,7alpha,12alpha-trihydroxy-5beta-cholanic acid [cytosol]. Isocholic acid transport via sodium cotransport, encoded by Slc10a1 or Slc10a2.
- magnesium [extracellular space] -> magnesium [cytosol]. Mg influx via ion channel, encoded by Trpm6 or Trpm7.
- sodium [extracellular space] + magnesium [cytosol] -> sodium [cytosol] + magnesium [extracellular space]. magnesium efflux, sodium dependent, encoded by Slc41a1.
- H+ [extracellular space] + 5,10-methylenetetrahydrofolate [extracellular space] -> H+ [cytosol] + 5,10-methylenetetrahydrofolate [cytosol]. Transport by Pcft into the cell, encoded by Slc46a1.
- atp c10h12n5o13p3 [cytosol] + h2o [cytosol] + 5,10-methylenetetrahydrofolate [cytosol] -> H+ [cytosol] + phosphate [cytosol] + adp c10h12n5o10p2 [cytosol] + 5,10-methylenetetrahydrofolate [extracellular space]. Transport by ABCa11 into Extracellular Space, encoded by Abcc1 or Abcc2 or Abcc5 or Abcg2.
- atp c10h12n5o13p3 [cytosol] + h2o [cytosol] + protoheme c34h30fen4o4 [cytosol] -> H+ [cytosol] + phosphate [cytosol] + adp c10h12n5o10p2 [cytosol] + protoheme c34h30fen4o4 [extracellular space]. Heme Transport by ABCg2, encoded by Abcg2.
- protoheme c34h30fen4o4 [extracellular space] <-> protoheme c34h30fen4o4 [cytosol]. heme transport, encoded by Slc46a1 or Lrp1 or Slc48a1 or Flvcr1.
- atp c10h12n5o13p3 [cytosol] + h2o [cytosol] + phosphatidylserine [extracellular space] -> H+ [cytosol] + phosphate [cytosol] + adp c10h12n5o10p2 [cytosol] + phosphatidylserine [cytosol]. phosphatidylserine flippase, encoded by Atp8a1 or Atp10a.
- atp c10h12n5o13p3 [cytosol] + h2o [cytosol] + phosphatidylserine [cytosol] -> H+ [cytosol] + phosphate [cytosol] + adp c10h12n5o10p2 [cytosol] + phosphatidylserine [extracellular space]. Phosphatidylserine Transport by ABCa1, encoded by Abca1.
- atp c10h12n5o13p3 [cytosol] + h2o [cytosol] + ursocholic acid; 3alpha,7beta,12alpha-trihydroxy-5beta-cholan-24-oic acid; 3alpha,7beta,12alpha-trihydroxy-5beta-cholanic acid; 7beta-hydroxyisocholic acid; 7-epicholic acid [cytosol] -> H+ [cytosol] + phosphate [cytosol] + adp c10h12n5o10p2 [cytosol] + ursocholic acid; 3alpha,7beta,12alpha-trihydroxy-5beta-cholan-24-oic acid; 3alpha,7beta,12alpha-trihydroxy-5beta-cholanic acid; 7beta-hydroxyisocholic acid; 7-epicholic acid [extracellular space]. Ursocholic acid ABC bile acid transporter, encoded by Abcc3 or Abcb11 or Abcc2 or Abcc4.
- 2 sodium [extracellular space] + ursocholic acid; 3alpha,7beta,12alpha-trihydroxy-5beta-cholan-24-oic acid; 3alpha,7beta,12alpha-trihydroxy-5beta-cholanic acid; 7beta-hydroxyisocholic acid; 7-epicholic acid [extracellular space] -> 2 sodium [cytosol] + ursocholic acid; 3alpha,7beta,12alpha-trihydroxy-5beta-cholan-24-oic acid; 3alpha,7beta,12alpha-trihydroxy-5beta-cholanic acid; 7beta-hydroxyisocholic acid; 7-epicholic acid [cytosol]. Ursocholic acid transport via sodium cotransport, encoded by Slc10a1 or Slc10a2.
- calciol; (+)-vitamin d3 [cytosol] <-> calciol; (+)-vitamin d3 [extracellular space]. Vitamin D3 release, no gene assigned.
- calciol; (+)-vitamin d3 [extracellular space] -> calciol; (+)-vitamin d3 [cytosol]. Vitamin D3 uptake, encoded by Got2 or Cd36.
- H+ [extracellular space] + zinc [extracellular space] -> H+ [cytosol] + zinc [cytosol]. Zinc (Zn2+)-Iron (Fe2+) Permease (ZIP), TCDB:2.A.55.2.3, encoded by Slc39a12 or Slc39a4 or Slc30a8 or Slc30a10 or Slc39a13 or Slc39a8 or Slc39a14 or Slc11a1 or Slc39a9 or Slc39a6 or Slc39a5 or Slc39a3 or Slc39a11 or Slc39a10 or Slc39a1 or Slc30a9.
- zinc [cytosol] -> zinc [extracellular space]. Zinc extracellular transport, encoded by Slc30a4 or Slc30a1.